One subsystem of Male whole body metabolic reconstruction, Harvey. (Digital-Metabolic-Twin-Centre/gpuGEM), a genome-scale metabolic model of Homo sapiens: 47122 reactions and 439 genes (part 109 of 230).
The model file names no subsystems; reactions are grouped by the subsystem or pathway that their identifiers have in BiGG, VMH, KEGG or MetaCyc, so a group may be only a fragment of its pathway.

reaction | equation | compartment | EC | gene rule | PMID
Heart_CE5025t | Heart_h2o [cytosol] + Heart_atp [cytosol] + Heart_CE5025 [cytosol] → Heart_h [cytosol] + Heart_adp [cytosol] + Heart_pi [cytosol] + Heart_CE5025 [extracellular space] | several | - | RALBP1 or ABCC1 | -
Heart_DOCO13ECOAtxc | Heart_h2o [cytosol] + Heart_atp [cytosol] + Heart_doco13ecoa [cytosol] → Heart_h [cytosol] + Heart_adp [cytosol] + Heart_pi [cytosol] + Heart_doco13ecoa [compartment x] | several | - | ABCD1 and ABCD2 | -
Heart_SCP21cx | Heart_h2o [cytosol] + Heart_atp [cytosol] + Heart_phytcoa [cytosol] → Heart_h [cytosol] + Heart_adp [cytosol] + Heart_pi [cytosol] + Heart_phytcoa [compartment x] | several | - | ABCD3 | -
Heart_SCP21x | Heart_phytcoa [cytosol] ⇌ Heart_phytcoa [compartment x] | several | - | SCP2 | -
Heart_LEUKABCtc | Heart_h2o [cytosol] + Heart_atp [cytosol] + Heart_leuktrC4 [extracellular space] → Heart_h [cytosol] + Heart_adp [cytosol] + Heart_pi [cytosol] + Heart_leuktrC4 [cytosol] | several | - | ABCA8 | -
Heart_PCHOLET_HSABCt | Heart_h2o [cytosol] + Heart_atp [cytosol] + Heart_pcholet_hs [cytosol] → Heart_h [cytosol] + Heart_adp [cytosol] + Heart_pi [cytosol] + Heart_pcholet_hs [extracellular space] | several | - | ABCB4 or ABCA1 or ATP8B1 or ATP8B2 or ATP10A | -
Heart_PEAR_HSABCt | Heart_h2o [cytosol] + Heart_atp [cytosol] + Heart_pear_hs [cytosol] → Heart_h [cytosol] + Heart_adp [cytosol] + Heart_pi [cytosol] + Heart_pear_hs [extracellular space] | several | - | ATP11A or ATP11C | -
Heart_PEAR_HSt1e | Heart_pear_hs [extracellular space] → Heart_pear_hs [cytosol] | several | - | - | -
Heart_EX_pear_hs(e)_[bc] | Heart_pear_hs [extracellular space] ⇌ pear_hs [bc] | several | - | - | -
Liver_EX_pear_hs(e)_[bc] | Liver_pear_hs [extracellular space] ⇌ pear_hs [bc] | several | - | - | -
Kidney_EX_pear_hs(e)_[bc] | pear_hs [bc] → Kidney_pear_hs [extracellular space] | several | - | - | -
Kidney_EX_pear_hs(e)_[bcK] | Kidney_pear_hs [extracellular space] → Kidney_pear_hs [bcK] | several | - | - | -
Kidney_EX_pear_hs[bcK]_[bc] | Kidney_pear_hs [bcK] → pear_hs [bc] | several | - | - | -
Colon_EX_pear_hs(e)_[bc] | pear_hs [bc] → Colon_pear_hs [extracellular space] | several | - | - | -
Kidney_EX_pear_hs(e)_[u] | Kidney_pear_hs [extracellular space] → pear_hs [compartment u] | several | - | - | -
Heart_UREAtm | Heart_urea [cytosol] ⇌ Heart_urea [mitochondrion] | several | - | AQP9 | -
Heart_UREAt | Heart_urea [extracellular space] ⇌ Heart_urea [cytosol] | several | - | SLC5A1 | -
Heart_EX_h2o(e)_[bc] | Heart_h2o [extracellular space] ⇌ H2O [bc] | several | - | - | -
Heart_THMtrbc | Heart_thm [extracellular space] ⇌ Heart_thm [cytosol] | several | - | - | -
Heart_r0915 | Heart_cit [cytosol] + Heart_succ [mitochondrion] ⇌ Heart_cit [mitochondrion] + Heart_succ [cytosol] | several | - | SLC25A1 | -
Heart_CITtam | Heart_cit [cytosol] + Heart_mal_L [mitochondrion] ⇌ Heart_cit [mitochondrion] + Heart_mal_L [cytosol] | several | - | SLC25A1 | -
Heart_r0822 | Heart_fum [cytosol] + Heart_mal_L [mitochondrion] ⇌ Heart_mal_L [cytosol] + Heart_fum [mitochondrion] | several | - | SLC25A10 | -
Heart_FUMSO3tm | Heart_so3 [mitochondrion] + Heart_fum [cytosol] ⇌ Heart_so3 [cytosol] + Heart_fum [mitochondrion] | several | - | SLC25A10 | -
Heart_MAL_Ltx | Heart_mal_L [compartment x] ⇌ Heart_mal_L [cytosol] | several | - | - | -
Heart_MALOAtm | Heart_oaa [cytosol] + Heart_mal_L [mitochondrion] ⇌ Heart_mal_L [cytosol] + Heart_oaa [mitochondrion] | several | - | - | -
Heart_SUCCtp | Heart_succ [cytosol] ⇌ Heart_succ [compartment x] | several | - | - | -
Heart_r0839 | Heart_orot [extracellular space] ⇌ Heart_orot [cytosol] | several | - | - | -
Heart_PTCRTD | Heart_ptrc [extracellular space] ⇌ Heart_ptrc [cytosol] | several | - | - | -
Heart_r0907 | Heart_ptrc [mitochondrion] ⇌ Heart_ptrc [cytosol] | several | - | - | -
Heart_NH4tb | Heart_nh4 [extracellular space] ⇌ Heart_nh4 [cytosol] | several | - | - | -
Heart_NH4tn | Heart_nh4 [cytosol] ⇌ Heart_nh4 [nucleus] | several | - | - | -
Heart_r0838 | Heart_nh4 [cytosol] ⇌ Heart_nh4 [mitochondrion] | several | - | - | -
Heart_NH4tp | Heart_nh4 [cytosol] ⇌ Heart_nh4 [compartment x] | several | - | - | -
Heart_EX_nh4(e)_[bc] | Heart_nh4 [extracellular space] ⇌ Ammonium [bc] | several | - | - | -
Heart_TAUBETAtc | 2 Heart_na1 [extracellular space] + Heart_cl [extracellular space] + Heart_taur [extracellular space] → 2 Heart_na1 [cytosol] + Heart_cl [cytosol] + Heart_taur [cytosol] | several | - | SLC6A6 | -
Heart_q10h2tc | Heart_q10h2 [mitochondrion] ⇌ Heart_q10h2 [cytosol] | several | - | - | -
Heart_Q10H2e | Heart_q10h2 [cytosol] ⇌ Heart_q10h2 [extracellular space] | several | - | - | -
Heart_r1116 | Heart_atp [cytosol] ⇌ Heart_atp [extracellular space] | several | - | - | -
Heart_DOCO13EFATP | Heart_atp [cytosol] + Heart_coa [cytosol] + Heart_doco13ac [extracellular space] → Heart_amp [cytosol] + Heart_ppi [cytosol] + Heart_doco13ecoa [cytosol] | several | - | SLC27A1 or SLC27A2 or SLC27A3 or SLC27A4 or SLC27A5 or SLC27A6 | -
Heart_LINOFATPtc | Heart_atp [cytosol] + Heart_coa [cytosol] + Heart_lnlc [extracellular space] → Heart_amp [cytosol] + Heart_ppi [cytosol] + Heart_lnlccoa [cytosol] | several | - | SLC27A4 | -
Heart_r1318 | Heart_lnlccoa [cytosol] ⇌ Heart_lnlccoa [endoplasmic reticulum] | several | - | - | -
Heart_OLEICFATPtc | Heart_atp [cytosol] + Heart_coa [cytosol] + Heart_ocdcea [extracellular space] → Heart_amp [cytosol] + Heart_ppi [cytosol] + Heart_odecoa [cytosol] | several | - | SLC27A4 | -
Heart_ODECOAtx | Heart_odecoa [cytosol] ⇌ Heart_odecoa [compartment x] | several | - | - | -
Heart_RTOTAL2FATPc | Heart_atp [cytosol] + Heart_coa [cytosol] + Heart_Rtotal2 [extracellular space] → Heart_amp [cytosol] + Heart_ppi [cytosol] + Heart_Rtotal2coa [cytosol] | several | - | SLC27A4 | -
Heart_RTOTALFATPc | Heart_atp [cytosol] + Heart_coa [cytosol] + Heart_Rtotal [extracellular space] → Heart_amp [cytosol] + Heart_ppi [cytosol] + Heart_Rtotalcoa [cytosol] | several | - | SLC27A4 | -
Heart_OCT11EFATP | Heart_atp [cytosol] + Heart_coa [cytosol] + Heart_vacc [extracellular space] → Heart_amp [cytosol] + Heart_ppi [cytosol] + Heart_octd11ecoa [cytosol] | several | - | SLC27A1 or SLC27A2 or SLC27A3 or SLC27A4 or SLC27A5 or SLC27A6 | -
Heart_DHORD9 | Heart_q10 [mitochondrion] + Heart_dhor_S [cytosol] → Heart_q10h2 [mitochondrion] + Heart_orot [cytosol] | several | - | DHODH | -
Heart_r0205 | Heart_q10 [mitochondrion] + Heart_glyc3p [cytosol] → Heart_dhap [cytosol] + Heart_q10h2 [mitochondrion] | several | - | GPD2 | -
Heart_q10tm | Heart_q10 [cytosol] ⇌ Heart_q10 [mitochondrion] | several | - | - | -
Heart_O2Stm | Heart_o2s [cytosol] ⇌ Heart_o2s [mitochondrion] | several | - | - | -
Heart_O2tp | Heart_o2 [cytosol] ⇌ Heart_o2 [compartment x] | several | - | - | -
Agland_EX_o2(e)_[bc] | RBC_o2 [bc] → Agland_o2 [extracellular space] | several | - | - | -
Agland_O2t | Agland_o2 [extracellular space] ⇌ Agland_o2 [cytosol] | several | - | - | -
Agland_O2ter | Agland_o2 [cytosol] ⇌ Agland_o2 [endoplasmic reticulum] | several | - | - | -
Agland_O2tm | Agland_o2 [cytosol] ⇌ Agland_o2 [mitochondrion] | several | - | - | -
Agland_CYOOm3 | Agland_o2 [mitochondrion] + 7.92 Agland_h [mitochondrion] + 4 Agland_focytC [mitochondrion] → 1.96 Agland_h2o [mitochondrion] + 4 Agland_ficytC [mitochondrion] + 0.02 Agland_o2s [mitochondrion] + 4 Agland_h [compartment i] | several | - | COX8A and COX7A2 and COX5B and COX4I1 and COX8C and COX7A2L and COX7C and MT-CO1 and COX7B and COX6A2 and COX6C and MT-CO2 and COX5A and COX6B2 and MT-CO3 and COX7B2 and COX7A1 and COX6B1 and COX4I2 and COX6A1 | -
Agland_L_LACDcm | 2 Agland_ficytC [mitochondrion] + Agland_lac_L [cytosol] → 2 Agland_h [cytosol] + Agland_pyr [cytosol] + 2 Agland_focytC [mitochondrion] | several | - | CYB5D1 | -
Agland_CYOOm2 | Agland_o2 [mitochondrion] + 8 Agland_h [mitochondrion] + 4 Agland_focytC [mitochondrion] → 2 Agland_h2o [mitochondrion] + 4 Agland_ficytC [mitochondrion] + 4 Agland_h [compartment i] | several | - | (UQCRC1 and UQCRH and MT-CYB and UQCR11 and UQCR10 and UQCRC2 and CYC1 and UQCRFS1 and UQCRQ and UQCRB and COX6A1 and COX7A2 and COX6B1 and COX7C and COX4I1 and COX7B and COX5B and COX6A2 and COX6C and COX7B2 and COX8A and COX5A and COX8C) or (UQCRC1 and UQCRH and UQCR10 and UQCR11 and MT-CYB and UQCRC2 and UQCRFS1 and CYC1 and UQCRQ and UQCRB and COX6A1 and COX7A2 and COX6B1 and COX7C and COX4I1 and COX7B and COX5B and COX6A2 and COX6C and COX7B2 and COX8A and COX5A and COX8C) | -
Agland_SULFOX | Agland_h2o [cytosol] + Agland_so3 [cytosol] + 2 Agland_ficytC [mitochondrion] → 2 Agland_h [cytosol] + 2 Agland_focytC [mitochondrion] + Agland_so4 [cytosol] | several | - | SUOX | -
Agland_4MOPt2im | Agland_h [cytosol] + Agland_4mop [cytosol] → Agland_h [mitochondrion] + Agland_4mop [mitochondrion] | several | - | - | -
Agland_ACETONEt2m | Agland_h [cytosol] + Agland_acetone [cytosol] ⇌ Agland_h [mitochondrion] + Agland_acetone [mitochondrion] | several | - | SLC16A1 | -
Agland_ARGtm | Agland_h [mitochondrion] + Agland_arg_L [cytosol] ⇌ Agland_h [cytosol] + Agland_arg_L [mitochondrion] | several | - | SLC25A2 or SLC25A15 | -
Agland_ACNAMlt | Agland_h [cytosol] + Agland_acnam [cytosol] ⇌ Agland_h [compartment l] + Agland_acnam [compartment l] | several | - | SLC17A5 | -
Agland_GLCURtly | Agland_h [cytosol] + Agland_glcur [cytosol] ⇌ Agland_h [compartment l] + Agland_glcur [compartment l] | several | - | SLC17A5 | -
Agland_IDOURtly | Agland_h [cytosol] + Agland_idour [cytosol] ⇌ Agland_h [compartment l] + Agland_idour [compartment l] | several | - | SLC17A5 | -
Agland_BHBtm | Agland_h [cytosol] + Agland_bhb [cytosol] ⇌ Agland_h [mitochondrion] + Agland_bhb [mitochondrion] | several | - | - | -
Agland_GLUt2m | Agland_h [cytosol] + Agland_glu_L [cytosol] ⇌ Agland_h [mitochondrion] + Agland_glu_L [mitochondrion] | several | - | SLC25A18 or SLC25A12 or SLC25A22 or SLC25A13 | -
Agland_r0911 | Agland_glu_L [mitochondrion] + Agland_pro_L [cytosol] → Agland_glu_L [cytosol] + Agland_pro_L [mitochondrion] | several | - | - | -
Agland_GLUtr | Agland_glu_L [cytosol] ⇌ Agland_glu_L [endoplasmic reticulum] | several | - | - | -
Agland_OROTGLUt | Agland_glu_L [cytosol] + Agland_orot [extracellular space] ⇌ Agland_glu_L [extracellular space] + Agland_orot [cytosol] | several | - | SLC22A7 | -
Agland_r1144 | Agland_na1 [extracellular space] + Agland_glu_L [extracellular space] → Agland_na1 [cytosol] + Agland_glu_L [cytosol] | several | - | SLC38A3 | -
Agland_ASPGLUm | Agland_h [cytosol] + Agland_glu_L [cytosol] + Agland_asp_L [mitochondrion] → Agland_h [mitochondrion] + Agland_glu_L [mitochondrion] + Agland_asp_L [cytosol] | several | - | SLC25A12 or SLC25A13 | -
Agland_ASPte | Agland_asp_L [extracellular space] ⇌ Agland_asp_L [cytosol] | several | - | - | -
Agland_LYStm | Agland_h [mitochondrion] + Agland_lys_L [cytosol] ⇌ Agland_h [cytosol] + Agland_lys_L [mitochondrion] | several | - | SLC25A2 or SLC25A15 | -
Agland_FE2tm | Agland_h [cytosol] + Agland_fe2 [cytosol] → Agland_h [mitochondrion] + Agland_fe2 [mitochondrion] | several | - | - | -
Agland_ORNt3m | Agland_h [cytosol] + Agland_orn [mitochondrion] ⇌ Agland_h [mitochondrion] + Agland_orn [cytosol] | several | - | SLC25A2 or SLC25A15 | -
Agland_34HPLtm | Agland_h [cytosol] + Agland_34hpl [cytosol] ⇌ Agland_h [mitochondrion] + Agland_34hpl [mitochondrion] | several | - | - | -
Agland_PHPYRtm | Agland_h [mitochondrion] + Agland_phpyr [mitochondrion] ⇌ Agland_h [cytosol] + Agland_phpyr [cytosol] | several | - | MPC1 and MPC2 | -
Agland_GLCt2_2 | 2 Agland_h [extracellular space] + Agland_glc_D [extracellular space] ⇌ 2 Agland_h [cytosol] + Agland_glc_D [cytosol] | several | - | SLC5A1 | -
Agland_GLCt1r | Agland_glc_D [extracellular space] ⇌ Agland_glc_D [cytosol] | several | - | SLC2A11 or SLC2A4 or SLC2A9 or SLC2A12 or SLC2A1 or SLC2A6 or SLC2A8 or SLC2A2 or SLC2A7 or SLC2A9 or SLC2A14 or SLC2A3 or SLC2A10 | -
Agland_GLCter | Agland_glc_D [cytosol] ⇌ Agland_glc_D [endoplasmic reticulum] | several | - | - | -
Agland_GLCt4 | Agland_na1 [extracellular space] + Agland_glc_D [extracellular space] ⇌ Agland_na1 [cytosol] + Agland_glc_D [cytosol] | several | - | SLC5A11 or SLC5A3 or SLC5A2 or SLC5A10 or SLC5A12 or SLC5A9 | -
Agland_ABUTt4_2_r | 2 Agland_na1 [extracellular space] + Agland_4abut [extracellular space] ⇌ 2 Agland_na1 [cytosol] + Agland_4abut [cytosol] | several | - | SLC6A1 or SLC6A11 or SLC6A13 or SLC6A12 | -
Agland_GABABGTtc | Agland_na1 [extracellular space] + Agland_4abut [extracellular space] + Agland_cl [extracellular space] ⇌ Agland_na1 [cytosol] + Agland_4abut [cytosol] + Agland_cl [cytosol] | several | - | SLC6A12 | -
Agland_ABUTt2r | Agland_h [extracellular space] + Agland_4abut [extracellular space] ⇌ Agland_h [cytosol] + Agland_4abut [cytosol] | several | - | SLC36A1 | -
Agland_Htg | Agland_h [Golgi apparatus] ⇌ Agland_h [cytosol] | several | - | - | -
Agland_Htr | Agland_h [cytosol] ⇌ Agland_h [endoplasmic reticulum] | several | - | - | -
Agland_INSTt2r | Agland_h [extracellular space] + Agland_inost [extracellular space] ⇌ Agland_h [cytosol] + Agland_inost [cytosol] | several | - | SLC2A13 | -
Agland_NAHCO3_HCLt | Agland_h [cytosol] + Agland_hco3 [extracellular space] + Agland_na1 [extracellular space] + Agland_cl [cytosol] ⇌ Agland_h [extracellular space] + Agland_hco3 [cytosol] + Agland_na1 [cytosol] + Agland_cl [extracellular space] | several | - | SLC4A8 or SLC4A10 | -
Agland_GLYt7_211_r | 2 Agland_na1 [extracellular space] + Agland_gly [extracellular space] + Agland_cl [extracellular space] ⇌ 2 Agland_na1 [cytosol] + Agland_gly [cytosol] + Agland_cl [cytosol] | several | - | SLC6A9 or SLC6A9 | -
Agland_HCO3_CLt | Agland_hco3 [extracellular space] + Agland_cl [cytosol] ⇌ Agland_hco3 [cytosol] + Agland_cl [extracellular space] | several | - | SLC4A2 or SLC4A9 or SLC4A1 or SLC4A3 or SLC4A3 | -
Agland_KCC2t | Agland_nh4 [extracellular space] + Agland_cl [extracellular space] ⇌ Agland_nh4 [cytosol] + Agland_cl [cytosol] | several | - | SLC12A4 or SLC12A7 or SLC12A6 | -
Agland_NKCC2t | Agland_na1 [extracellular space] + Agland_nh4 [extracellular space] + 2 Agland_cl [extracellular space] ⇌ Agland_nh4 [cytosol] + Agland_na1 [cytosol] + 2 Agland_cl [cytosol] | several | - | SLC12A1 or SLC12A2 | -
Agland_GLYt7_311_r | 3 Agland_na1 [extracellular space] + Agland_gly [extracellular space] + Agland_cl [extracellular space] ⇌ 3 Agland_na1 [cytosol] + Agland_gly [cytosol] + Agland_cl [cytosol] | several | - | SLC6A5 | -
Agland_BALAPAT1tc2 | 2 Agland_na1 [extracellular space] + Agland_cl [extracellular space] + Agland_cala [extracellular space] ⇌ 2 Agland_na1 [cytosol] + Agland_cl [cytosol] + Agland_cala [cytosol] | several | - | - | -
Agland_CLCFTRte | Agland_cl [cytosol] ⇌ Agland_cl [extracellular space] | several | - | CFTR | -
Agland_PROIMINOtc | 2 Agland_na1 [extracellular space] + Agland_cl [extracellular space] + Agland_pro_L [extracellular space] → 2 Agland_na1 [cytosol] + Agland_cl [cytosol] + Agland_pro_L [cytosol] | several | - | SLC6A20 and CLTRN | -
Agland_AKGt4_3 | 3 Agland_na1 [extracellular space] + Agland_akg [extracellular space] ⇌ Agland_akg [cytosol] + 3 Agland_na1 [cytosol] | several | - | SLC13A3 or SLC13A3 | -
Agland_2OXOADPTm | Agland_akg [mitochondrion] + Agland_2oxoadp [cytosol] ⇌ Agland_akg [cytosol] + Agland_2oxoadp [mitochondrion] | several | - | SLC25A21 | -
Agland_AKGMALtm | Agland_akg [mitochondrion] + Agland_mal_L [cytosol] ⇌ Agland_akg [cytosol] + Agland_mal_L [mitochondrion] | several | - | SLC25A11 or SLC25A10 | -
Agland_r2105 | Agland_akg [extracellular space] + Agland_lac_L [cytosol] ⇌ Agland_akg [cytosol] + Agland_lac_L [extracellular space] | several | - | SLC16A1 | -
Agland_2OXOADPt | Agland_2oxoadp [cytosol] + Agland_akg [extracellular space] ⇌ Agland_akg [cytosol] + Agland_2oxoadp [extracellular space] | several | - | - | -
Agland_L_LACt2r | Agland_h [extracellular space] + Agland_lac_L [extracellular space] ⇌ Agland_h [cytosol] + Agland_lac_L [cytosol] | several | - | SLC16A7 or SLC16A8 or SLC16A1 or SLC16A3 or BSG | -
Agland_NH4t3r | Agland_nh4 [cytosol] + Agland_h [extracellular space] ⇌ Agland_h [cytosol] + Agland_nh4 [extracellular space] | several | - | RHBG or RHAG | -
Agland_PYRt2m | Agland_h [cytosol] + Agland_pyr [cytosol] → Agland_h [mitochondrion] + Agland_pyr [mitochondrion] | several | - | SLC16A1 | -
Agland_HMR_7757 | Agland_h [cytosol] + Agland_succoa [cytosol] ⇌ Agland_h [mitochondrion] + Agland_succoa [mitochondrion] | several | - | DBI | -
Agland_CYOR_u10m | 2 Agland_h [mitochondrion] + 2 Agland_ficytC [mitochondrion] + Agland_q10h2 [mitochondrion] → Agland_q10 [mitochondrion] + 2 Agland_focytC [mitochondrion] + 4 Agland_h [compartment i] | several | - | (UQCRC1 and UQCRH and MT-CYB and UQCR10 and UQCR11 and UQCRC2 and UQCRFS1 and CYC1 and UQCRQ and UQCRB) or (UQCRC1 and UQCRH and MT-CYB and UQCR10 and UQCR11 and UQCRC2 and CYC1 and UQCRFS1 and UQCRQ and UQCRB) | -

Subsystem: Transport